A KEGG organism pathway
Organism: Staphylococcus aureus subsp. aureus JKD6008 (MRSA/VISA) (Prokaryotes > Bacteria > Bacilli > Staphylococcus)
Derived from the reference map by orthology, which does not show that the pathway is active here.

## Reaction sequence 1
1) Nitrate <=> Nitrite. Nitrite + Acceptor + H2O <=> Nitrate + Reduced acceptor (R00798, EC 1.7.99.-). Catalysed by nitrate reductase / nitrite oxidoreductase, alpha subunit: narG (SAA6008_02438); nitrate reductase / nitrite oxidoreductase, beta subunit: narY (SAA6008_02437); nitrate reductase gamma subunit: narI (SAA6008_02435).
2) Nitrite => Ammonia. Ammonia + 3 NAD+ + 2 H2O <=> Nitrite + 3 NADH + 3 H+ (R00787, EC 1.7.1.4). Catalysed by nitrite reductase [NAD(P)H] small subunit: nirD (SAA6008_02440); nitrite reductase [NAD(P)H] large subunit: nirB (SAA6008_02441). Alternatively: Ammonia + 3 NADP+ + 2 H2O <=> Nitrite + 3 NADPH + 3 H+ (R00789, EC 1.7.1.4). Catalysed by nitrite reductase [NAD(P)H] small subunit: nirD; nitrite reductase [NAD(P)H] large subunit: nirB.

## Further reactions
* Nitric oxide => Nitrous oxide. 2 Nitric oxide + 2 Ferrocytochrome c + 2 H+ <=> Nitrous oxide + 2 Ferricytochrome c + H2O (R00294, EC 1.7.2.5). Catalysed by nitric oxide reductase subunit B: norB (SAA6008_00238).
* Nitrate => Nitrite. Nitrate + Hydroquinone <=> Nitrite + Quinone + H2O (R09497, EC 1.7.5.1). Catalysed by nitrate reductase / nitrite oxidoreductase, alpha subunit: narG; nitrate reductase / nitrite oxidoreductase, beta subunit: narY; nitrate reductase gamma subunit: narI.
* Carbamoyl phosphate => Carbamate. ATP + Carbamate <=> ADP + Carbamoyl phosphate (R01395, EC 2.7.2.2). Catalysed by carbamate kinase: arcC1 (SAA6008_01122), arcC (SAA6008_02691).
* Ammonia => L-Glutamine. ATP + L-Glutamate + Ammonia <=> ADP + Orthophosphate + L-Glutamine (R00253, EC 6.3.1.2). Catalysed by glutamine synthetase: glnA (SAA6008_01263).
* L-Glutamate <=> Ammonia. L-Glutamate + NAD+ + H2O <=> 2-Oxoglutarate + Ammonia + NADH + H+ (R00243, EC 1.4.1.2). Catalysed by glutamate dehydrogenase: gudB (SAA6008_00911).
* L-Glutamate <=> Ammonia. L-Glutamate + NADP+ + H2O <=> 2-Oxoglutarate + Ammonia + NADPH + H+ (R00248, EC 1.4.1.13). Catalysed by glutamate synthase (NADPH) large chain: gltB (SAA6008_00475); glutamate synthase (NADPH) small chain: gltD (SAA6008_00476).
* L-Glutamine => L-Glutamate. 2 L-Glutamate + NADP+ <=> L-Glutamine + 2-Oxoglutarate + NADPH + H+ (R00114, EC 1.4.1.13). Catalysed by glutamate synthase (NADPH) large chain: gltB; glutamate synthase (NADPH) small chain: gltD.
* 2-Nitropropane => Nitrite. Ethylnitronate + Oxygen + Reduced FMN <=> Acetaldehyde + Nitrite + FMN + H2O (R00025, EC 1.13.12.16). Catalysed by nitronate monooxygenase: SAA6008_00872.

The pathway described above: Nitrogen metabolism - Staphylococcus aureus subsp. aureus JKD6008 (MRSA/VISA)
KEGG pathway suk00910
Class: Metabolism > Energy metabolism
